AGORA 1.03 Selenomonas ruminantium AC2024: Galactose metabolism
Organism: Selenomonas ruminantium AC2024
7 reactions and 19 genes.

1. 2-dehydro-3-deoxy-6-phosphogalactonate aldolase (DDPGALA), EC 4.1.2.21, 4.1.2.55
   2-Dehydro-3-deoxy-D-galactonate 6-phosphate ⇌ Glyceraldehyde 3-phosphate + pyruvate  (cytosol)
   Genes: g.242786.CDS.1994 or g.242786.CDS.825

2. galactose-6-phosphate isomerase (GAL6PI)
   6-Phospho-D-galactose ⇌ D-Tagatose 6-phosphate  (cytosol)
   Genes: g.242786.CDS.586

3. UTP-Glucose-1-Phosphate Uridylyltransferase (GALU)
   D-Glucose 1-phosphate + proton + UTP ⇌ Diphosphate + UDPglucose  (cytosol)
   Genes: g.242786.CDS.1234 or g.242786.CDS.1178 or g.242786.CDS.1819 or g.242786.CDS.2475

4. UDPglucose 4-Epimerase (UDPG4E), EC 5.1.3.2
   UDPglucose ⇌ UDP-D-galactose(2-)  (cytosol)
   Genes: g.242786.CDS.1002 or g.242786.CDS.2313 or g.242786.CDS.3 or g.242786.CDS.1764 or g.242786.CDS.1399 or g.242786.CDS.1094 or g.242786.CDS.2070 or g.242786.CDS.1044

5. Galactose-1-Phosphate Uridylyltransferase (GALT), EC 2.7.7.10, 2.7.7.64
   (2R,3R,4S,5R,6R)-3,4,5-trihydroxy-6-(hydroxymethyl)oxan-2-yl phosphate + proton + UTP ⇌ Diphosphate + UDP-D-galactose(2-)  (cytosol)
   Genes: g.242786.CDS.2005 or g.242786.CDS.2053

6. b-galactosidase (LACZ), EC 3.2.1.108, 3.2.1.23
   Water + Lactose → D-Galactose + D-glucose  (cytosol)
   Genes: g.242786.CDS.2180 or g.242786.CDS.2180

7. Galactokinase (GALK)
   ATP + D-Galactose → ADP + (2R,3R,4S,5R,6R)-3,4,5-trihydroxy-6-(hydroxymethyl)oxan-2-yl phosphate + proton  (cytosol)
   Genes: g.242786.CDS.2510

Genes: g.242786.CDS.1994, g.242786.CDS.825, g.242786.CDS.586, g.242786.CDS.2510, g.242786.CDS.2005, g.242786.CDS.2053, g.242786.CDS.1234, g.242786.CDS.1178, g.242786.CDS.1819, g.242786.CDS.2475, g.242786.CDS.2180, g.242786.CDS.1002, g.242786.CDS.2313, g.242786.CDS.3, g.242786.CDS.1764, g.242786.CDS.1399, g.242786.CDS.1094, g.242786.CDS.2070, g.242786.CDS.1044